One subsystem of Fig3A_workspace (cristalzucsd/Achromobacter_xylosoxidans), a genome-scale metabolic model of Achromobacter: 3 reactions and 3 genes.
The model file names no subsystems; reactions are grouped by the subsystem or pathway that their identifiers have in BiGG, VMH, KEGG or MetaCyc, so a group may be only a fragment of its pathway.

- ADPglucose + H2O -> AMP + D-Glucose 1-phosphate + 2 H+ in the cytosol. ADPglucose diphosphatase (EC 3.6.1.13, 3.6.1.21, 3.6.1.9), no gene assigned.
- ATP + DIDP; 2'-deoxyinosine-5'-diphosphate(3-) <-> ADP + DITP(4-) in the cytosol. Nucleoside-diphosphate kinase (ATP dIDP) (EC 2.7.4.6), encoded by G_fig_222_273_peg_2097 [fig_222_273_peg_2097].
- ATP + H+ + Sulfate -> Adenosine 5'-phosphosulfate + Diphosphate in the cytosol. Sulfate adenylyltransferase (EC 2.7.7.4), encoded by G_fig_222_273_peg_1592 [fig_222_273_peg_1592] or (G_fig_222_273_peg_1591 [fig_222_273_peg_1591] and G_fig_222_273_peg_1592 [fig_222_273_peg_1592]).

Subsystem: Nucleotides